Citrate cycle (TCA cycle) - Mycobacterium tuberculosis KZN 4207
KEGG pathway mtk00020
Organism: Mycobacterium tuberculosis KZN 4207 (Prokaryotes > Bacteria > Actinomycetota > Mycobacterium)
The steps and any description are KEGG's general ones. This genome's genes are matched to them by orthology.
Class: Metabolism > Carbohydrate metabolism

The citrate cycle (TCA cycle, Krebs cycle) is an important aerobic pathway for the final steps of the oxidation of carbohydrates and fatty acids. The cycle starts with acetyl-CoA, the activated form of acetate, derived from glycolysis and pyruvate oxidation for carbohydrates and from beta oxidation of fatty acids. The two-carbon acetyl group in acetyl-CoA is transferred to the four-carbon compound of oxaloacetate to form the six-carbon compound of citrate. In a series of reactions two carbons in citrate are oxidized to CO2 and the reaction pathway supplies NADH for use in the oxidative phosphorylation and other metabolic processes. The pathway also supplies important precursor metabolites including 2-oxoglutarate. At the end of the cycle the remaining four-carbon part is transformed back to oxaloacetate. According to the genome sequence data, many organisms seem to lack genes for the full cycle, but contain genes for specific segments.

## Citrate cycle (TCA cycle, Krebs cycle) (module M00009, complete in this genome)
1. Acetyl-CoA + Oxaloacetate <=> Citrate. Citrate + CoA <=> Acetyl-CoA + H2O + Oxaloacetate (R00351, EC 2.3.3.1, 2.3.3.5). Catalysed by citrate synthase: TBSG_03112, TBSG_03119, TBSG_02867.
2. Citrate <=> Isocitrate. Citrate <=> cis-Aconitate + H2O (R01325, EC 4.2.1.3). Catalysed by aconitate hydratase: TBSG_02517. Then: Isocitrate <=> cis-Aconitate + H2O (R01900, EC 4.2.1.3). Catalysed by aconitate hydratase: TBSG_02517. Alternatively: Citrate <=> Isocitrate (R01324, EC 4.2.1.3). Catalysed by aconitate hydratase: TBSG_02517.
3. Isocitrate => 2-Oxoglutarate. Isocitrate + NADP+ <=> Oxalosuccinate + NADPH + H+ (R01899, EC 1.1.1.42). Catalysed by isocitrate dehydrogenase: TBSG_00066, TBSG_03411. Then: Oxalosuccinate <=> 2-Oxoglutarate + CO2 (R00268, EC 1.1.1.42). Catalysed by isocitrate dehydrogenase: TBSG_00066, TBSG_03411. Alternatively: Isocitrate + NADP+ <=> 2-Oxoglutarate + CO2 + NADPH + H+ (R00267, EC 1.1.1.42). Catalysed by isocitrate dehydrogenase: TBSG_00066, TBSG_03411.
4. 2-Oxoglutarate + Enzyme N6-(lipoyl)lysine => [Dihydrolipoyllysine-residue succinyltransferase] S-succinyldihydrolipoyllysine. 2-Oxoglutarate + Thiamin diphosphate <=> 3-Carboxy-1-hydroxypropyl-ThPP + CO2 (R00621, EC 1.2.4.2). Catalysed by multifunctional 2-oxoglutarate metabolism enzyme: TBSG_02747. Then: 3-Carboxy-1-hydroxypropyl-ThPP + Enzyme N6-(lipoyl)lysine <=> [Dihydrolipoyllysine-residue succinyltransferase] S-succinyldihydrolipoyllysine + Thiamin diphosphate (R03316, EC 1.2.4.2). Catalysed by multifunctional 2-oxoglutarate metabolism enzyme: TBSG_02747. Alternatively: 2-Oxoglutarate + Enzyme N6-(lipoyl)lysine <=> [Dihydrolipoyllysine-residue succinyltransferase] S-succinyldihydrolipoyllysine + CO2 (R01700, EC 1.2.4.2). Catalysed by multifunctional 2-oxoglutarate metabolism enzyme: TBSG_02747.
5. [Dihydrolipoyllysine-residue succinyltransferase] S-succinyldihydrolipoyllysine <=> Succinyl-CoA + Enzyme N6-(dihydrolipoyl)lysine. Succinyl-CoA + Enzyme N6-(dihydrolipoyl)lysine <=> CoA + [Dihydrolipoyllysine-residue succinyltransferase] S-succinyldihydrolipoyllysine (R02570, EC 2.3.1.61). Catalysed by multifunctional 2-oxoglutarate metabolism enzyme: TBSG_02747.
6. Enzyme N6-(dihydrolipoyl)lysine <=> Enzyme N6-(lipoyl)lysine. Enzyme N6-(dihydrolipoyl)lysine + NAD+ <=> Enzyme N6-(lipoyl)lysine + NADH + H+ (R07618, EC 1.8.1.4). Catalysed by dihydrolipoyl dehydrogenase: TBSG_00469.
- Alternative to steps 4-5: 2-Oxoglutarate <=> Succinyl-CoA. 2 Reduced ferredoxin + Succinyl-CoA + CO2 + 2 H+ <=> 2 Oxidized ferredoxin + 2-Oxoglutarate + CoA (R01197, EC 1.2.7.11, 1.2.7.3). Catalysed by 2-oxoglutarate/2-oxoacid ferredoxin oxidoreductase subunit alpha: TBSG_01528; 2-oxoglutarate/2-oxoacid ferredoxin oxidoreductase subunit beta: TBSG_01529.
7. Succinyl-CoA <=> Succinate. ATP + Succinate + CoA <=> ADP + Orthophosphate + Succinyl-CoA (R00405, EC 6.2.1.5). Catalysed by succinyl-CoA synthetase alpha subunit: TBSG_03057; succinyl-CoA synthetase beta subunit: TBSG_03058.
8. Succinate <=> Fumarate. Quinone + Succinate <=> Hydroquinone + Fumarate (R02164, EC 1.3.5.1). Catalysed by succinate dehydrogenase flavoprotein subunit: TBSG_00253, TBSG_03390; succinate dehydrogenase iron-sulfur subunit: TBSG_00252, TBSG_03391; succinate dehydrogenase cytochrome b subunit: TBSG_03388; succinate dehydrogenase membrane anchor subunit: TBSG_03389; succinate dehydrogenase flavoprotein subunit: TBSG_02438; succinate dehydrogenase iron-sulfur subunit: TBSG_02437; succinate dehydrogenase subunit C: TBSG_02436; succinate dehydrogenase subunit D: TBSG_02435.
9. Fumarate <=> (S)-Malate. (S)-Malate <=> Fumarate + H2O (R01082, EC 4.2.1.2). Catalysed by fumarate hydratase, class II: TBSG_02902.
10. (S)-Malate => Oxaloacetate. (S)-Malate + NAD+ <=> Oxaloacetate + NADH + H+ (R00342, EC 1.1.1.37). Catalysed by malate dehydrogenase: TBSG_02755. Alternatively: (S)-Malate + Quinone <=> Oxaloacetate + Hydroquinone (R00361, EC 1.1.5.4). Catalysed by malate dehydrogenase (quinone): TBSG_01129.

## Pyruvate oxidation, pyruvate => acetyl-CoA (module M00307, complete in this genome)
1. Pyruvate + Thiamin diphosphate => 2-(alpha-Hydroxyethyl)thiamine diphosphate. Pyruvate + Thiamin diphosphate <=> 2-(alpha-Hydroxyethyl)thiamine diphosphate + CO2 (R00014, EC 1.2.4.1). Catalysed by pyruvate dehydrogenase E1 component: TBSG_01749.
2. 2-(alpha-Hydroxyethyl)thiamine diphosphate + Enzyme N6-(lipoyl)lysine <=> [Dihydrolipoyllysine-residue acetyltransferase] S-acetyldihydrolipoyllysine + Thiamin diphosphate (R03270, EC 1.2.4.1). Catalysed by pyruvate dehydrogenase E1 component: TBSG_01749.
3. [Dihydrolipoyllysine-residue acetyltransferase] S-acetyldihydrolipoyllysine <=> Acetyl-CoA + Enzyme N6-(dihydrolipoyl)lysine. Acetyl-CoA + Enzyme N6-(dihydrolipoyl)lysine <=> CoA + [Dihydrolipoyllysine-residue acetyltransferase] S-acetyldihydrolipoyllysine (R02569, EC 2.3.1.12). Catalysed by pyruvate dehydrogenase E2 component (dihydrolipoyllysine-residue acetyltransferase): TBSG_01777.
- Alternative to steps 1-3: Pyruvate => Acetyl-CoA. Pyruvate + CoA + NAD+ <=> Acetyl-CoA + CO2 + NADH + H+ (R00209, EC 1.2.1.104). Catalysed by pyruvate dehydrogenase E1 component: TBSG_01749; dihydrolipoyl dehydrogenase: TBSG_00469; pyruvate dehydrogenase E2 component (dihydrolipoyllysine-residue acetyltransferase): TBSG_01777. Alternatively: 2 Reduced ferredoxin + Acetyl-CoA + CO2 + 2 H+ <=> 2 Oxidized ferredoxin + Pyruvate + CoA (R01196, EC 1.2.7.11). Catalysed by 2-oxoglutarate/2-oxoacid ferredoxin oxidoreductase subunit alpha: TBSG_01528; 2-oxoglutarate/2-oxoacid ferredoxin oxidoreductase subunit beta: TBSG_01529.
4. Enzyme N6-(dihydrolipoyl)lysine <=> Enzyme N6-(lipoyl)lysine. Reaction R07618 (TBSG_00469), as in step 6 of module M00009.

## Further reactions
- Oxaloacetate => Phosphoenolpyruvate. GTP + Oxaloacetate <=> GDP + Phosphoenolpyruvate + CO2 (R00431, EC 4.1.1.32). Catalysed by phosphoenolpyruvate carboxykinase (GTP): TBSG_00214.
- Oxaloacetate => Phosphoenolpyruvate. ITP + Oxaloacetate <=> IDP + Phosphoenolpyruvate + CO2 (R00726, EC 4.1.1.32). Catalysed by phosphoenolpyruvate carboxykinase (GTP): TBSG_00214.
- Pyruvate => Oxaloacetate. ATP + Pyruvate + HCO3- <=> ADP + Orthophosphate + Oxaloacetate (R00344, EC 6.4.1.1). Catalysed by pyruvate carboxylase: TBSG_01010.

## Compounds on the reference map, across all species
Pyruvate; Acetyl-CoA; 2-Oxoglutarate; Oxaloacetate; Succinate; Thiamin diphosphate; Phosphoenolpyruvate; Succinyl-CoA; Fumarate; (S)-Malate; Citrate; Isocitrate; cis-Aconitate; 2-(alpha-Hydroxyethyl)thiamine diphosphate; Oxalosuccinate; 3-Carboxy-1-hydroxypropyl-ThPP; Enzyme N6-(lipoyl)lysine; Enzyme N6-(dihydrolipoyl)lysine; [Dihydrolipoyllysine-residue succinyltransferase] S-succinyldihydrolipoyllysine; [Dihydrolipoyllysine-residue acetyltransferase] S-acetyldihydrolipoyllysine

## Modules complete in this genome
- Citrate cycle, first carbon oxidation, oxaloacetate => 2-oxoglutarate (M00010)
- Citrate cycle, second carbon oxidation, 2-oxoglutarate => oxaloacetate (M00011)
- Gluconeogenesis, oxaloacetate => fructose-6P (M00003)
- Citrate cycle (TCA cycle, Krebs cycle) (M00009)
- Pyruvate oxidation, pyruvate => acetyl-CoA (M00307)
- Methylcitrate cycle (M00982)

## Related pathways
- Glycolysis / Gluconeogenesis; Ascorbate and aldarate metabolism; Fatty acid biosynthesis; Fatty acid degradation; Oxidative phosphorylation; Arginine biosynthesis; Alanine, aspartate and glutamate metabolism; Valine, leucine and isoleucine degradation; Tyrosine metabolism; D-Amino acid metabolism; Glyoxylate and dicarboxylate metabolism
